Cardiolipin Biosynthesis CL(16:1(9Z)/20:5(5Z,8Z,11Z,14Z,17Z)/20:4(5Z,8Z,11Z,14Z)/16:1(9Z)) (SMP0211278)

Organism: Homo sapiens
Category: Metabolite Pathway / Metabolic

Description
Cardiolipin (CL) is an important component of the inner mitochondrial membrane where it constitutes about 20% of the total lipid composition. It is essential for the optimal function of numerous enzymes that are involved in mitochondrial energy metabolism (Wikipedia). Cardiolipin biosynthesis occurs mainly in the mitochondria, but there also exists an alternative synthesis route for CDP-diacylglycerol that takes place in the endoplasmic reticulum. This second route may supplement this pathway. All membrane-localized enzymes are coloured dark green in the image. First, dihydroxyacetone phosphate (or glycerone phosphate) from glycolysis is used by the cytosolic enzyme glycerol-3-phosphate dehydrogenase [NAD(+)] to synthesize sn-glycerol 3-phosphate. Second, the mitochondrial outer membrane enzyme glycerol-3-phosphate acyltransferase esterifies an acyl-group to the sn-1 position of sn-glycerol 3-phosphate to form 1-acyl-sn-glycerol 3-phosphate (lysophosphatidic acid or LPA). Third, the enzyme 1-acyl-sn-glycerol-3-phosphate acyltransferase converts LPA into phosphatidic acid (PA or 1,2-diacyl-sn-glycerol 3-phosphate) by esterifying an acyl-group to the sn-2 position of the glycerol backbone. PA is then transferred to the inner mitochondrial membrane to continue cardiolipin synthesis. Fourth, magnesium-dependent phosphatidate cytidylyltransferase catalyzes the conversion of PA into CDP-diacylglycerol. Fifth, CDP-diacylglycerol--glycerol-3-phosphate 3-phosphatidyltransferase synthesizes phosphatidylglycerophosphate (PGP). Sixth, phosphatidylglycerophosphatase and protein-tyrosine phosphatase dephosphorylates PGP to form phosphatidylglycerol (PG). Last, cardiolipin synthase catalyzes the synthesis of cardiolipin by transferring a phosphatidyl group from a second CDP-diacylglycerol to PG. It requires a divalent metal cation cofactor.

Proteins
Glycerol-3-phosphate dehydrogenase [NAD(+)], cytoplasmic (GPD1, P21695); 1-Acyl-sn-glycerol-3-phosphate acyltransferase epsilon (AGPAT5, Q9NUQ2); Phosphatidate cytidylyltransferase 2 (CDS2, O95674); CDP-diacylglycerol--glycerol-3-phosphate 3-phosphatidyltransferase, mitochondrial (PGS1, Q32NB8); Phosphatidylglycerophosphatase and protein-tyrosine phosphatase 1 (PTPMT1, Q8WUK0); Cardiolipin synthase (CRLS1, Q9UJA2); Glycerol-3-phosphate acyltransferase

Genes in the diagram
GPAM

Metabolites
CDP-DG(16:1(9Z)/20:5(5Z,8Z,11Z,14Z,17Z)); CDP-DG(20:4(5Z,8Z,11Z,14Z)/16:1(9Z)); Coenzyme A; Cytidine monophosphate; Cytidine triphosphate; Dihydroxyacetone phosphate; Eicosapentaenoyl-CoA; Glycerol 3-phosphate; Hydrogen Ion; LysoPA(16:1(9Z)/0:0); NAD; NADH; PA(16:1(9Z)/20:5(5Z,8Z,11Z,14Z,17Z)); PG(16:0/16:0); PGP(16:1(9Z)/20:5(5Z,8Z,11Z,14Z,17Z)); Phosphate; Pyrophosphate; Water

Reactions among these elements
1. Dihydroxyacetone phosphate + NADH => Glycerol 3-phosphate + NAD; catalyst: Glycerol-3-phosphate dehydrogenase [NAD(+)], cytoplasmic (GPD1)
2. CDP-DG(16:1(9Z)/20:5(5Z,8Z,11Z,14Z,17Z)) + Glycerol 3-phosphate => PGP(16:1(9Z)/20:5(5Z,8Z,11Z,14Z,17Z)) + Cytidine monophosphate; catalyst: CDP-diacylglycerol--glycerol-3-phosphate 3-phosphatidyltransferase, mitochondrial
3. LysoPA(16:1(9Z)/0:0) + Eicosapentaenoyl-CoA => Coenzyme A + PA(16:1(9Z)/20:5(5Z,8Z,11Z,14Z,17Z)); catalyst: 1-Acyl-sn-glycerol-3-phosphate acyltransferase epsilon

References
PMID 16678169, PMID 21173190, PMID 22409430, PMID 16460752, PMID 24549054, PMID 7772607, PMID 14702039, PMID 17974005